Others in Enterobacter cloacae subsp cloacae ATCC 13047
Subsystem of AGORA2 Enterobacter cloacae subsp cloacae ATCC 13047, a genome-scale metabolic model of Enterobacter cloacae subsp cloacae ATCC 13047, version 2.01. It holds 5 reactions and 11 genes.

1. 2,3-dihydroxybenzoate adenylate synthase, EC 2.7.7.58
   2,3-Dihydroxybenzoate + ATP + H+ → (2,3-Dihydroxybenzoyl)adenylate + Diphosphate  (cytosol)
   Genes: ECL_03107
   MetaNetX MNXR1543

2. Malonate decarboxylase, EC 4.1.1.89
   Malonate + H+ → Acetate + CO2  (cytosol)
   Genes: unknown gene and ECL_04723 and unknown gene and (YP_003614775.1 or YP_003615197.1) and ECL_04725 and ECL_04727 and ECL_04724
   MetaNetX MNXR8903

3. NADPH protein-disulfide oxidoreductase
   NADP+ + Protein dithiol ⇌ H+ + NADPH + Protein disulfide  (cytosol)
   Genes: ECL_00534
   MetaNetX MNXR7442

4. triphosphoribosyl-dephospho-CoA synthase
   ATP + Dephospho-CoA + H+ ⇌ Adenine + 2-(5-triphosphoribosyl)-3-dephospho-CoA  (cytosol)
   Genes: ECL_03788 or YP_003614271.1

5. Peptide-methionine thioredoxin-disulfide S-oxidoreductase
   H2O + Peptide-L-methionine + Oxidized thioredoxin ⇌ Peptide-L-methionine (R)-S-oxide + Reduced thioredoxin  (cytosol)
   Genes: ECL_02469
   MetaNetX MNXR85179